Pathway: Metabolic pathways - Vulpes vulpes (red fox) (part 1 of 15)
KEGG pathway vvp01100
Organism: Vulpes vulpes (red fox) (Eukaryotes > Animals > Mammals > Carnivora)
Derived from the reference map by orthology, which does not show that the pathway is active here.
Class: Pathway map

[Fatty acid biosynthesis, elongation (module M00083, complete in this genome)]
1) Acetyl-[acyl-carrier protein] + Malonyl-[acyl-carrier protein] <=> Acetoacetyl-[acp]. Acetyl-[acyl-carrier protein] + Malonyl-[acyl-carrier protein] <=> Acetoacetyl-[acp] + CO2 + Acyl-carrier protein (R04355, EC 2.3.1.179, 2.3.1.85). Catalysed by fatty acid synthase, animal type: FASN (112920917); 3-oxoacyl-[acyl-carrier-protein] synthase II: OXSM (112925583).
2) Acetoacetyl-[acp] <=> (3R)-3-Hydroxybutanoyl-[acyl-carrier protein]. (3R)-3-Hydroxybutanoyl-[acyl-carrier protein] + NADP+ <=> Acetoacetyl-[acp] + NADPH + H+ (R04533, EC 2.3.1.85, 1.1.1.-). Catalysed by fatty acid synthase, animal type: FASN; carbonyl reductase 4 / 3-oxoacyl-[acyl-carrier protein] reductase beta subunit: CBR4 (112918575).
3) (3R)-3-Hydroxybutanoyl-[acyl-carrier protein] <=> But-2-enoyl-[acyl-carrier protein]. (3R)-3-Hydroxybutanoyl-[acyl-carrier protein] <=> But-2-enoyl-[acyl-carrier protein] + H2O (R04428, EC 2.3.1.85, 4.2.1.-). Catalysed by fatty acid synthase, animal type: FASN; 3-hydroxyacyl-thioester dehydratase, animal type: HTD2 (112909725).
4) But-2-enoyl-[acyl-carrier protein] <=> Butyryl-[acp]. Butyryl-[acp] + NADP+ <=> But-2-enoyl-[acyl-carrier protein] + NADPH + H+ (R04430, EC 2.3.1.85, 1.3.1.-). Catalysed by fatty acid synthase, animal type: FASN; mitochondrial enoyl-[acyl-carrier protein] reductase / trans-2-enoyl-CoA reductase: MECR (112931654).
5) Butyryl-[acp] + Malonyl-[acyl-carrier protein] <=> 3-Oxohexanoyl-[acp]. Butyryl-[acp] + Malonyl-[acyl-carrier protein] <=> 3-Oxohexanoyl-[acp] + CO2 + Acyl-carrier protein (R04952, EC 2.3.1.179, 2.3.1.85). Catalysed by fatty acid synthase, animal type: FASN; 3-oxoacyl-[acyl-carrier-protein] synthase II: OXSM.
6) 3-Oxohexanoyl-[acp] <=> (3R)-3-Hydroxyhexanoyl-[acyl-carrier protein]. (3R)-3-Hydroxyhexanoyl-[acyl-carrier protein] + NADP+ <=> 3-Oxohexanoyl-[acp] + NADPH + H+ (R04953, EC 2.3.1.85, 1.1.1.-). Catalysed by fatty acid synthase, animal type: FASN; carbonyl reductase 4 / 3-oxoacyl-[acyl-carrier protein] reductase beta subunit: CBR4.
7) (3R)-3-Hydroxyhexanoyl-[acyl-carrier protein] <=> trans-Hex-2-enoyl-[acp]. (3R)-3-Hydroxyhexanoyl-[acyl-carrier protein] <=> trans-Hex-2-enoyl-[acp] + H2O (R04954, EC 2.3.1.85, 4.2.1.-). Catalysed by fatty acid synthase, animal type: FASN; 3-hydroxyacyl-thioester dehydratase, animal type: HTD2.
8) trans-Hex-2-enoyl-[acp] <=> Hexanoyl-[acp]. Hexanoyl-[acp] + NADP+ <=> trans-Hex-2-enoyl-[acp] + NADPH + H+ (R04956, EC 2.3.1.85, 1.3.1.-). Catalysed by fatty acid synthase, animal type: FASN; mitochondrial enoyl-[acyl-carrier protein] reductase / trans-2-enoyl-CoA reductase: MECR.
9) Hexanoyl-[acp] + Malonyl-[acyl-carrier protein] <=> 3-Oxooctanoyl-[acp]. Hexanoyl-[acp] + Malonyl-[acyl-carrier protein] <=> 3-Oxooctanoyl-[acp] + CO2 + Acyl-carrier protein (R04957, EC 2.3.1.179, 2.3.1.85). Catalysed by fatty acid synthase, animal type: FASN; 3-oxoacyl-[acyl-carrier-protein] synthase II: OXSM.
10) 3-Oxooctanoyl-[acp] <=> (3R)-3-Hydroxyoctanoyl-[acyl-carrier protein]. (3R)-3-Hydroxyoctanoyl-[acyl-carrier protein] + NADP+ <=> 3-Oxooctanoyl-[acp] + NADPH + H+ (R04536, EC 2.3.1.85, 1.1.1.-). Catalysed by fatty acid synthase, animal type: FASN; carbonyl reductase 4 / 3-oxoacyl-[acyl-carrier protein] reductase beta subunit: CBR4.
11) (3R)-3-Hydroxyoctanoyl-[acyl-carrier protein] <=> trans-Oct-2-enoyl-[acp]. (3R)-3-Hydroxyoctanoyl-[acyl-carrier protein] <=> trans-Oct-2-enoyl-[acp] + H2O (R04537, EC 2.3.1.85, 4.2.1.-). Catalysed by fatty acid synthase, animal type: FASN; 3-hydroxyacyl-thioester dehydratase, animal type: HTD2.
12) trans-Oct-2-enoyl-[acp] <=> Octanoyl-[acp]. Octanoyl-[acp] + NADP+ <=> trans-Oct-2-enoyl-[acp] + NADPH + H+ (R04959, EC 2.3.1.85, 1.3.1.-). Catalysed by fatty acid synthase, animal type: FASN; mitochondrial enoyl-[acyl-carrier protein] reductase / trans-2-enoyl-CoA reductase: MECR.
13) Octanoyl-[acp] + Malonyl-[acyl-carrier protein] <=> 3-Oxodecanoyl-[acp]. Octanoyl-[acp] + Malonyl-[acyl-carrier protein] <=> 3-Oxodecanoyl-[acp] + CO2 + Acyl-carrier protein (R04960, EC 2.3.1.179, 2.3.1.85). Catalysed by fatty acid synthase, animal type: FASN; 3-oxoacyl-[acyl-carrier-protein] synthase II: OXSM.
14) 3-Oxodecanoyl-[acp] <=> (3R)-3-Hydroxydecanoyl-[acyl-carrier protein]. (3R)-3-Hydroxydecanoyl-[acyl-carrier protein] + NADP+ <=> 3-Oxodecanoyl-[acp] + NADPH (R04534, EC 2.3.1.85, 1.1.1.-). Catalysed by fatty acid synthase, animal type: FASN; carbonyl reductase 4 / 3-oxoacyl-[acyl-carrier protein] reductase beta subunit: CBR4.
15) (3R)-3-Hydroxydecanoyl-[acyl-carrier protein] <=> trans-Dec-2-enoyl-[acp]. (3R)-3-Hydroxydecanoyl-[acyl-carrier protein] <=> trans-Dec-2-enoyl-[acp] + H2O (R04535, EC 2.3.1.85, 4.2.1.-). Catalysed by fatty acid synthase, animal type: FASN; 3-hydroxyacyl-thioester dehydratase, animal type: HTD2.
16) trans-Dec-2-enoyl-[acp] <=> Decanoyl-[acp]. Decanoyl-[acp] + NADP+ <=> trans-Dec-2-enoyl-[acp] + NADPH + H+ (R04962, EC 2.3.1.85, 1.3.1.-). Catalysed by fatty acid synthase, animal type: FASN; mitochondrial enoyl-[acyl-carrier protein] reductase / trans-2-enoyl-CoA reductase: MECR.
17) Decanoyl-[acp] + Malonyl-[acyl-carrier protein] <=> 3-Oxododecanoyl-[acp]. Decanoyl-[acp] + Malonyl-[acyl-carrier protein] <=> 3-Oxododecanoyl-[acp] + CO2 + Acyl-carrier protein (R04963, EC 2.3.1.179, 2.3.1.85). Catalysed by fatty acid synthase, animal type: FASN; 3-oxoacyl-[acyl-carrier-protein] synthase II: OXSM.
18) 3-Oxododecanoyl-[acp] <=> (3R)-3-Hydroxydodecanoyl-[acyl-carrier protein]. (3R)-3-Hydroxydodecanoyl-[acyl-carrier protein] + NADP+ <=> 3-Oxododecanoyl-[acp] + NADPH + H+ (R04964, EC 2.3.1.85, 1.1.1.-). Catalysed by fatty acid synthase, animal type: FASN; carbonyl reductase 4 / 3-oxoacyl-[acyl-carrier protein] reductase beta subunit: CBR4.
19) (3R)-3-Hydroxydodecanoyl-[acyl-carrier protein] <=> trans-Dodec-2-enoyl-[acp]. (3R)-3-Hydroxydodecanoyl-[acyl-carrier protein] <=> trans-Dodec-2-enoyl-[acp] + H2O (R04965, EC 2.3.1.85, 4.2.1.-). Catalysed by fatty acid synthase, animal type: FASN; 3-hydroxyacyl-thioester dehydratase, animal type: HTD2.
20) trans-Dodec-2-enoyl-[acp] <=> Dodecanoyl-[acyl-carrier protein]. Dodecanoyl-[acyl-carrier protein] + NADP+ <=> trans-Dodec-2-enoyl-[acp] + NADPH + H+ (R04725, EC 2.3.1.85, 1.3.1.-). Catalysed by fatty acid synthase, animal type: FASN; mitochondrial enoyl-[acyl-carrier protein] reductase / trans-2-enoyl-CoA reductase: MECR.
21) Dodecanoyl-[acyl-carrier protein] + Malonyl-[acyl-carrier protein] <=> 3-Oxotetradecanoyl-[acp]. Dodecanoyl-[acyl-carrier protein] + Malonyl-[acyl-carrier protein] <=> 3-Oxotetradecanoyl-[acp] + CO2 + Acyl-carrier protein (R04726, EC 2.3.1.179, 2.3.1.85). Catalysed by fatty acid synthase, animal type: FASN; 3-oxoacyl-[acyl-carrier-protein] synthase II: OXSM.
22) 3-Oxotetradecanoyl-[acp] <=> (3R)-3-Hydroxytetradecanoyl-[acyl-carrier protein]. (3R)-3-Hydroxytetradecanoyl-[acyl-carrier protein] + NADP+ <=> 3-Oxotetradecanoyl-[acp] + NADPH + H+ (R04566, EC 2.3.1.85, 1.1.1.-). Catalysed by fatty acid synthase, animal type: FASN; carbonyl reductase 4 / 3-oxoacyl-[acyl-carrier protein] reductase beta subunit: CBR4.
23) (3R)-3-Hydroxytetradecanoyl-[acyl-carrier protein] <=> trans-Tetradec-2-enoyl-[acp]. (3R)-3-Hydroxytetradecanoyl-[acyl-carrier protein] <=> trans-Tetradec-2-enoyl-[acp] + H2O (R04568, EC 2.3.1.85, 4.2.1.-). Catalysed by fatty acid synthase, animal type: FASN; 3-hydroxyacyl-thioester dehydratase, animal type: HTD2.
24) trans-Tetradec-2-enoyl-[acp] <=> Tetradecanoyl-[acp]. Tetradecanoyl-[acp] + NADP+ <=> trans-Tetradec-2-enoyl-[acp] + NADPH + H+ (R04967, EC 2.3.1.85, 1.3.1.-). Catalysed by fatty acid synthase, animal type: FASN; mitochondrial enoyl-[acyl-carrier protein] reductase / trans-2-enoyl-CoA reductase: MECR.
25) Tetradecanoyl-[acp] + Malonyl-[acyl-carrier protein] <=> 3-Oxohexadecanoyl-[acp]. Tetradecanoyl-[acp] + Malonyl-[acyl-carrier protein] <=> 3-Oxohexadecanoyl-[acp] + CO2 + Acyl-carrier protein (R04968, EC 2.3.1.179, 2.3.1.85). Catalysed by fatty acid synthase, animal type: FASN; 3-oxoacyl-[acyl-carrier-protein] synthase II: OXSM.
26) 3-Oxohexadecanoyl-[acp] <=> (3R)-3-Hydroxypalmitoyl-[acyl-carrier protein]. (3R)-3-Hydroxypalmitoyl-[acyl-carrier protein] + NADP+ <=> 3-Oxohexadecanoyl-[acp] + NADPH + H+ (R04543, EC 2.3.1.85, 1.1.1.-). Catalysed by fatty acid synthase, animal type: FASN; carbonyl reductase 4 / 3-oxoacyl-[acyl-carrier protein] reductase beta subunit: CBR4.
27) (3R)-3-Hydroxypalmitoyl-[acyl-carrier protein] <=> trans-Hexadec-2-enoyl-[acp]. (3R)-3-Hydroxypalmitoyl-[acyl-carrier protein] <=> trans-Hexadec-2-enoyl-[acp] + H2O (R04544, EC 2.3.1.85, 4.2.1.-). Catalysed by fatty acid synthase, animal type: FASN; 3-hydroxyacyl-thioester dehydratase, animal type: HTD2.
28) trans-Hexadec-2-enoyl-[acp] <=> Hexadecanoyl-[acp]. Hexadecanoyl-[acp] + NADP+ <=> trans-Hexadec-2-enoyl-[acp] + NADPH + H+ (R04970, EC 2.3.1.85, 1.3.1.-). Catalysed by fatty acid synthase, animal type: FASN; mitochondrial enoyl-[acyl-carrier protein] reductase / trans-2-enoyl-CoA reductase: MECR.

[beta-Oxidation (module M00087, complete in this genome)]
1) Palmitoyl-CoA <=> trans-Hexadec-2-enoyl-CoA. Palmitoyl-CoA + FAD <=> trans-Hexadec-2-enoyl-CoA + FADH2 (R01279, EC 1.3.3.6, 1.3.8.7, 1.3.8.8, 1.3.8.9). Catalysed by acyl-CoA oxidase: ACOX3 (112920542), ACOX1 (112920813); acyl-CoA dehydrogenase: ACADM (112924426); long-chain-acyl-CoA dehydrogenase: ACADL (112922460); very long chain acyl-CoA dehydrogenase: ACADVL (112924990).
2) trans-Hexadec-2-enoyl-CoA <=> (S)-3-Hydroxyhexadecanoyl-CoA. (S)-3-Hydroxyhexadecanoyl-CoA <=> trans-Hexadec-2-enoyl-CoA + H2O (R04738, EC 4.2.1.17). Catalysed by enoyl-CoA hydratase: ECHS1 (112928847); enoyl-CoA hydratase / 3-hydroxyacyl-CoA dehydrogenase / 3,2-trans-enoyl-CoA isomerase: EHHADH (112926276); enoyl-CoA hydratase / long-chain 3-hydroxyacyl-CoA dehydrogenase: HADHA (112908532).
3) (S)-3-Hydroxyhexadecanoyl-CoA <=> 3-Oxopalmitoyl-CoA. (S)-3-Hydroxyhexadecanoyl-CoA + NAD+ <=> 3-Oxopalmitoyl-CoA + NADH + H+ (R04737, EC 1.1.1.211, 1.1.1.35). Catalysed by 3-hydroxyacyl-CoA dehydrogenase: HADH (112934205); enoyl-CoA hydratase / 3-hydroxyacyl-CoA dehydrogenase / 3,2-trans-enoyl-CoA isomerase: EHHADH; enoyl-CoA hydratase / long-chain 3-hydroxyacyl-CoA dehydrogenase: HADHA.
4) 3-Oxopalmitoyl-CoA <=> Tetradecanoyl-CoA + Acetyl-CoA. Tetradecanoyl-CoA + Acetyl-CoA <=> CoA + 3-Oxopalmitoyl-CoA (R03991, EC 2.3.1.16). Catalysed by acetyl-CoA acyltransferase 2: ACAA2 (112925318); acetyl-CoA acyltransferase: HADHB (112908533); acetyl-CoA acyltransferase 1: ACAA1 (112921659).
5) Tetradecanoyl-CoA <=> trans-Tetradec-2-enoyl-CoA. Tetradecanoyl-CoA + FAD <=> trans-Tetradec-2-enoyl-CoA + FADH2 (R03990, EC 1.3.3.6, 1.3.8.7, 1.3.8.8, 1.3.8.9). Catalysed by acyl-CoA oxidase: ACOX3, ACOX1; acyl-CoA dehydrogenase: ACADM; long-chain-acyl-CoA dehydrogenase: ACADL; very long chain acyl-CoA dehydrogenase: ACADVL.
6) trans-Tetradec-2-enoyl-CoA <=> (S)-3-Hydroxytetradecanoyl-CoA. (S)-3-Hydroxytetradecanoyl-CoA <=> trans-Tetradec-2-enoyl-CoA + H2O (R04740, EC 4.2.1.17). Catalysed by enoyl-CoA hydratase: ECHS1; enoyl-CoA hydratase / 3-hydroxyacyl-CoA dehydrogenase / 3,2-trans-enoyl-CoA isomerase: EHHADH; enoyl-CoA hydratase / long-chain 3-hydroxyacyl-CoA dehydrogenase: HADHA.
7) (S)-3-Hydroxytetradecanoyl-CoA <=> 3-Oxotetradecanoyl-CoA. (S)-3-Hydroxytetradecanoyl-CoA + NAD+ <=> 3-Oxotetradecanoyl-CoA + NADH (R04739, EC 1.1.1.211, 1.1.1.35). Catalysed by 3-hydroxyacyl-CoA dehydrogenase: HADH; enoyl-CoA hydratase / 3-hydroxyacyl-CoA dehydrogenase / 3,2-trans-enoyl-CoA isomerase: EHHADH; enoyl-CoA hydratase / long-chain 3-hydroxyacyl-CoA dehydrogenase: HADHA.
8) 3-Oxotetradecanoyl-CoA <=> Lauroyl-CoA + Acetyl-CoA. Lauroyl-CoA + Acetyl-CoA <=> CoA + 3-Oxotetradecanoyl-CoA (R03858, EC 2.3.1.16). Catalysed by acetyl-CoA acyltransferase 2: ACAA2; acetyl-CoA acyltransferase: HADHB; acetyl-CoA acyltransferase 1: ACAA1.
9) Lauroyl-CoA <=> 2-trans-Dodecenoyl-CoA. Lauroyl-CoA + FAD <=> 2-trans-Dodecenoyl-CoA + FADH2 (R03857, EC 1.3.3.6, 1.3.8.7, 1.3.8.8). Catalysed by acyl-CoA oxidase: ACOX3, ACOX1; acyl-CoA dehydrogenase: ACADM; long-chain-acyl-CoA dehydrogenase: ACADL.
10) 2-trans-Dodecenoyl-CoA <=> (S)-3-Hydroxydodecanoyl-CoA. (S)-3-Hydroxydodecanoyl-CoA <=> 2-trans-Dodecenoyl-CoA + H2O (R04170, EC 4.2.1.17). Catalysed by enoyl-CoA hydratase: ECHS1; enoyl-CoA hydratase / 3-hydroxyacyl-CoA dehydrogenase / 3,2-trans-enoyl-CoA isomerase: EHHADH; enoyl-CoA hydratase / long-chain 3-hydroxyacyl-CoA dehydrogenase: HADHA.
11) (S)-3-Hydroxydodecanoyl-CoA <=> 3-Oxododecanoyl-CoA. (S)-3-Hydroxydodecanoyl-CoA + NAD+ <=> 3-Oxododecanoyl-CoA + NADH + H+ (R04741, EC 1.1.1.211, 1.1.1.35). Catalysed by 3-hydroxyacyl-CoA dehydrogenase: HADH; enoyl-CoA hydratase / 3-hydroxyacyl-CoA dehydrogenase / 3,2-trans-enoyl-CoA isomerase: EHHADH; enoyl-CoA hydratase / long-chain 3-hydroxyacyl-CoA dehydrogenase: HADHA.
12) 3-Oxododecanoyl-CoA <=> Decanoyl-CoA + Acetyl-CoA. Decanoyl-CoA + Acetyl-CoA <=> CoA + 3-Oxododecanoyl-CoA (R04742, EC 2.3.1.16). Catalysed by acetyl-CoA acyltransferase 2: ACAA2; acetyl-CoA acyltransferase: HADHB; acetyl-CoA acyltransferase 1: ACAA1.
13) Decanoyl-CoA <=> trans-Dec-2-enoyl-CoA. Decanoyl-CoA + FAD <=> trans-Dec-2-enoyl-CoA + FADH2 (R04754, EC 1.3.3.6, 1.3.8.7, 1.3.8.8). Catalysed by acyl-CoA oxidase: ACOX3, ACOX1; acyl-CoA dehydrogenase: ACADM; long-chain-acyl-CoA dehydrogenase: ACADL.
14) trans-Dec-2-enoyl-CoA <=> (S)-Hydroxydecanoyl-CoA. (S)-Hydroxydecanoyl-CoA <=> trans-Dec-2-enoyl-CoA + H2O (R04744, EC 4.2.1.17). Catalysed by enoyl-CoA hydratase: ECHS1; enoyl-CoA hydratase / 3-hydroxyacyl-CoA dehydrogenase / 3,2-trans-enoyl-CoA isomerase: EHHADH; enoyl-CoA hydratase / long-chain 3-hydroxyacyl-CoA dehydrogenase: HADHA.
15) (S)-Hydroxydecanoyl-CoA <=> 3-Oxodecanoyl-CoA. (S)-Hydroxydecanoyl-CoA + NAD+ <=> 3-Oxodecanoyl-CoA + NADH + H+ (R04743, EC 1.1.1.211, 1.1.1.35). Catalysed by 3-hydroxyacyl-CoA dehydrogenase: HADH; enoyl-CoA hydratase / 3-hydroxyacyl-CoA dehydrogenase / 3,2-trans-enoyl-CoA isomerase: EHHADH; enoyl-CoA hydratase / long-chain 3-hydroxyacyl-CoA dehydrogenase: HADHA.
16) 3-Oxodecanoyl-CoA <=> Octanoyl-CoA + Acetyl-CoA. Octanoyl-CoA + Acetyl-CoA <=> CoA + 3-Oxodecanoyl-CoA (R03778, EC 2.3.1.16). Catalysed by acetyl-CoA acyltransferase 2: ACAA2; acetyl-CoA acyltransferase: HADHB; acetyl-CoA acyltransferase 1: ACAA1.
17) Octanoyl-CoA <=> trans-Oct-2-enoyl-CoA. Octanoyl-CoA + FAD <=> trans-Oct-2-enoyl-CoA + FADH2 (R03777, EC 1.3.3.6, 1.3.8.7, 1.3.8.8). Catalysed by acyl-CoA oxidase: ACOX3, ACOX1; acyl-CoA dehydrogenase: ACADM; long-chain-acyl-CoA dehydrogenase: ACADL.
18) trans-Oct-2-enoyl-CoA <=> (S)-3-Hydroxyoctanoyl-CoA. (S)-3-Hydroxyoctanoyl-CoA <=> trans-Oct-2-enoyl-CoA + H2O (R04746, EC 4.2.1.17). Catalysed by enoyl-CoA hydratase: ECHS1; enoyl-CoA hydratase / 3-hydroxyacyl-CoA dehydrogenase / 3,2-trans-enoyl-CoA isomerase: EHHADH; enoyl-CoA hydratase / long-chain 3-hydroxyacyl-CoA dehydrogenase: HADHA.
19) (S)-3-Hydroxyoctanoyl-CoA <=> 3-Oxooctanoyl-CoA. (S)-3-Hydroxyoctanoyl-CoA + NAD+ <=> 3-Oxooctanoyl-CoA + NADH + H+ (R04745, EC 1.1.1.211, 1.1.1.35). Catalysed by 3-hydroxyacyl-CoA dehydrogenase: HADH; enoyl-CoA hydratase / 3-hydroxyacyl-CoA dehydrogenase / 3,2-trans-enoyl-CoA isomerase: EHHADH; enoyl-CoA hydratase / long-chain 3-hydroxyacyl-CoA dehydrogenase: HADHA.
20) 3-Oxooctanoyl-CoA <=> Hexanoyl-CoA + Acetyl-CoA. Hexanoyl-CoA + Acetyl-CoA <=> CoA + 3-Oxooctanoyl-CoA (R04747, EC 2.3.1.16). Catalysed by acetyl-CoA acyltransferase 2: ACAA2; acetyl-CoA acyltransferase: HADHB; acetyl-CoA acyltransferase 1: ACAA1.
21) Hexanoyl-CoA <=> trans-Hex-2-enoyl-CoA. Hexanoyl-CoA + FAD <=> trans-Hex-2-enoyl-CoA + FADH2 (R04751, EC 1.3.3.6, 1.3.8.1, 1.3.8.5, 1.3.8.7, 1.3.8.8). Catalysed by acyl-CoA oxidase: ACOX3, ACOX1; butyryl-CoA dehydrogenase: ACADS (112932920); acyl-CoA dehydrogenase: ACADM; long-chain-acyl-CoA dehydrogenase: ACADL; short-chain 2-methylacyl-CoA dehydrogenase: ACADSB (112928830).
22) trans-Hex-2-enoyl-CoA <=> (S)-Hydroxyhexanoyl-CoA. (S)-Hydroxyhexanoyl-CoA <=> trans-Hex-2-enoyl-CoA + H2O (R04749, EC 4.2.1.17). Catalysed by enoyl-CoA hydratase: ECHS1; enoyl-CoA hydratase / 3-hydroxyacyl-CoA dehydrogenase / 3,2-trans-enoyl-CoA isomerase: EHHADH; enoyl-CoA hydratase / long-chain 3-hydroxyacyl-CoA dehydrogenase: HADHA.
23) (S)-Hydroxyhexanoyl-CoA <=> 3-Oxohexanoyl-CoA. (S)-Hydroxyhexanoyl-CoA + NAD+ <=> 3-Oxohexanoyl-CoA + NADH + H+ (R04748, EC 1.1.1.211, 1.1.1.35). Catalysed by 3-hydroxyacyl-CoA dehydrogenase: HADH; enoyl-CoA hydratase / 3-hydroxyacyl-CoA dehydrogenase / 3,2-trans-enoyl-CoA isomerase: EHHADH; enoyl-CoA hydratase / long-chain 3-hydroxyacyl-CoA dehydrogenase: HADHA.
24) 3-Oxohexanoyl-CoA <=> Butanoyl-CoA + Acetyl-CoA. Acetyl-CoA + Butanoyl-CoA <=> CoA + 3-Oxohexanoyl-CoA (R01177, EC 2.3.1.16, 2.3.1.9). Catalysed by acetyl-CoA C-acetyltransferase: ACAT1 (112925959), ACAT2 (112935123); acetyl-CoA acyltransferase 2: ACAA2; acetyl-CoA acyltransferase: HADHB; acetyl-CoA acyltransferase 1: ACAA1.
25) Butanoyl-CoA <=> Crotonoyl-CoA. Butanoyl-CoA + FAD <=> FADH2 + Crotonoyl-CoA (R01175, EC 1.3.3.6, 1.3.8.1, 1.3.8.7). Catalysed by acyl-CoA oxidase: ACOX3, ACOX1; butyryl-CoA dehydrogenase: ACADS; acyl-CoA dehydrogenase: ACADM; short-chain 2-methylacyl-CoA dehydrogenase: ACADSB.
26) Crotonoyl-CoA <=> (S)-3-Hydroxybutanoyl-CoA. (S)-3-Hydroxybutanoyl-CoA <=> Crotonoyl-CoA + H2O (R03026, EC 4.2.1.17). Catalysed by enoyl-CoA hydratase: ECHS1; enoyl-CoA hydratase / 3-hydroxyacyl-CoA dehydrogenase / 3,2-trans-enoyl-CoA isomerase: EHHADH; enoyl-CoA hydratase / long-chain 3-hydroxyacyl-CoA dehydrogenase: HADHA.
27) (S)-3-Hydroxybutanoyl-CoA <=> Acetoacetyl-CoA. (S)-3-Hydroxybutanoyl-CoA + NAD+ <=> Acetoacetyl-CoA + NADH + H+ (R01975, EC 1.1.1.35). Catalysed by 3-hydroxyacyl-CoA dehydrogenase: HADH; enoyl-CoA hydratase / 3-hydroxyacyl-CoA dehydrogenase / 3,2-trans-enoyl-CoA isomerase: EHHADH.
28) Acetoacetyl-CoA <=> Acetyl-CoA. 2 Acetyl-CoA <=> CoA + Acetoacetyl-CoA (R00238, EC 2.3.1.16, 2.3.1.9). Catalysed by acetyl-CoA C-acetyltransferase: ACAT1, ACAT2; acetyl-CoA acyltransferase 2: ACAA2; acetyl-CoA acyltransferase: HADHB; acetyl-CoA acyltransferase 1: ACAA1.

[Fatty acid elongation in mitochondria (module M00085, complete in this genome)]
1) Acyl-CoA + Acetyl-CoA => 3-Oxoacyl-CoA. Acyl-CoA + Acetyl-CoA <=> CoA + 3-Oxoacyl-CoA (R00391, EC 2.3.1.16). Catalysed by acetyl-CoA acyltransferase 2: ACAA2; acetyl-CoA acyltransferase: HADHB.
2) 3-Oxoacyl-CoA => (3S)-3-Hydroxyacyl-CoA. (3S)-3-Hydroxyacyl-CoA + NAD+ <=> 3-Oxoacyl-CoA + NADH + H+ (R01778, EC 1.1.1.211, 1.1.1.35). Catalysed by 3-hydroxyacyl-CoA dehydrogenase: HADH; enoyl-CoA hydratase / long-chain 3-hydroxyacyl-CoA dehydrogenase: HADHA.
3) (3S)-3-Hydroxyacyl-CoA => trans-2,3-Dehydroacyl-CoA. (3S)-3-Hydroxyacyl-CoA <=> trans-2,3-Dehydroacyl-CoA + H2O (R02685, EC 4.2.1.17). Catalysed by enoyl-CoA hydratase: ECHS1; enoyl-CoA hydratase / long-chain 3-hydroxyacyl-CoA dehydrogenase: HADHA.
4) trans-2,3-Dehydroacyl-CoA => Acyl-CoA. Acyl-CoA + NADP+ <=> trans-2,3-Dehydroacyl-CoA + NADPH + H+ (R07162, EC 1.3.1.38). Catalysed by mitochondrial enoyl-[acyl-carrier protein] reductase / trans-2-enoyl-CoA reductase: MECR.
5) From the substrate of step 1: Butanoyl-CoA + Acetyl-CoA <=> 3-Oxohexanoyl-CoA. Reaction R01177 (ACAT1, ACAT2, ACAA2, HADHB, ACAA1), as in step 24 of module M00087.
6) 3-Oxohexanoyl-CoA <=> (S)-Hydroxyhexanoyl-CoA. Reaction R04748 (HADH, EHHADH, HADHA), as in step 23 of module M00087.
7) (S)-Hydroxyhexanoyl-CoA <=> trans-Hex-2-enoyl-CoA. Reaction R04749 (ECHS1, EHHADH, HADHA), as in step 22 of module M00087.
8) trans-Hex-2-enoyl-CoA <=> Hexanoyl-CoA. trans-Hex-2-enoyl-CoA + NADPH + H+ <=> Hexanoyl-CoA + NADP+ (R06985, EC 1.3.1.38). Catalysed by mitochondrial enoyl-[acyl-carrier protein] reductase / trans-2-enoyl-CoA reductase: MECR.
9) Hexanoyl-CoA + Acetyl-CoA <=> 3-Oxooctanoyl-CoA. Reaction R04747 (ACAA2, HADHB, ACAA1), as in step 20 of module M00087.
10) 3-Oxooctanoyl-CoA <=> (S)-3-Hydroxyoctanoyl-CoA. Reaction R04745 (HADH, EHHADH, HADHA), as in step 19 of module M00087.
11) (S)-3-Hydroxyoctanoyl-CoA <=> trans-Oct-2-enoyl-CoA. Reaction R04746 (ECHS1, EHHADH, HADHA), as in step 18 of module M00087.
12) trans-Oct-2-enoyl-CoA <=> Octanoyl-CoA. Octanoyl-CoA + NADP+ <=> trans-Oct-2-enoyl-CoA + NADPH + H+ (R03776, EC 1.3.1.38). Catalysed by mitochondrial enoyl-[acyl-carrier protein] reductase / trans-2-enoyl-CoA reductase: MECR.
13) Octanoyl-CoA + Acetyl-CoA <=> 3-Oxodecanoyl-CoA. Reaction R03778 (ACAA2, HADHB, ACAA1), as in step 16 of module M00087.
14) 3-Oxodecanoyl-CoA <=> (S)-Hydroxydecanoyl-CoA. Reaction R04743 (HADH, EHHADH, HADHA), as in step 15 of module M00087.
15) (S)-Hydroxydecanoyl-CoA <=> trans-Dec-2-enoyl-CoA. Reaction R04744 (ECHS1, EHHADH, HADHA), as in step 14 of module M00087.
16) trans-Dec-2-enoyl-CoA <=> Decanoyl-CoA. Decanoyl-CoA + NADP+ <=> trans-Dec-2-enoyl-CoA + NADPH + H+ (R04753, EC 1.3.1.38). Catalysed by mitochondrial enoyl-[acyl-carrier protein] reductase / trans-2-enoyl-CoA reductase: MECR.
17) Decanoyl-CoA + Acetyl-CoA <=> 3-Oxododecanoyl-CoA. Reaction R04742 (ACAA2, HADHB, ACAA1), as in step 12 of module M00087.
18) 3-Oxododecanoyl-CoA <=> (S)-3-Hydroxydodecanoyl-CoA. Reaction R04741 (HADH, EHHADH, HADHA), as in step 11 of module M00087.
19) (S)-3-Hydroxydodecanoyl-CoA <=> 2-trans-Dodecenoyl-CoA. Reaction R04170 (ECHS1, EHHADH, HADHA), as in step 10 of module M00087.
20) 2-trans-Dodecenoyl-CoA <=> Lauroyl-CoA. Lauroyl-CoA + NADP+ <=> 2-trans-Dodecenoyl-CoA + NADPH + H+ (R03856, EC 1.3.1.38). Catalysed by mitochondrial enoyl-[acyl-carrier protein] reductase / trans-2-enoyl-CoA reductase: MECR.
21) Lauroyl-CoA + Acetyl-CoA <=> 3-Oxotetradecanoyl-CoA. Reaction R03858 (ACAA2, HADHB, ACAA1), as in step 8 of module M00087.
22) 3-Oxotetradecanoyl-CoA <=> (S)-3-Hydroxytetradecanoyl-CoA. Reaction R04739 (HADH, EHHADH, HADHA), as in step 7 of module M00087.
23) (S)-3-Hydroxytetradecanoyl-CoA <=> trans-Tetradec-2-enoyl-CoA. Reaction R04740 (ECHS1, EHHADH, HADHA), as in step 6 of module M00087.
24) trans-Tetradec-2-enoyl-CoA <=> Tetradecanoyl-CoA. Tetradecanoyl-CoA + NADP+ <=> trans-Tetradec-2-enoyl-CoA + NADPH + H+ (R03989, EC 1.3.1.38). Catalysed by mitochondrial enoyl-[acyl-carrier protein] reductase / trans-2-enoyl-CoA reductase: MECR.
25) Tetradecanoyl-CoA + Acetyl-CoA <=> 3-Oxopalmitoyl-CoA. Reaction R03991 (ACAA2, HADHB, ACAA1), as in step 4 of module M00087.
26) 3-Oxopalmitoyl-CoA <=> (S)-3-Hydroxyhexadecanoyl-CoA. Reaction R04737 (HADH, EHHADH, HADHA), as in step 3 of module M00087.
27) (S)-3-Hydroxyhexadecanoyl-CoA <=> trans-Hexadec-2-enoyl-CoA. Reaction R04738 (ECHS1, EHHADH, HADHA), as in step 2 of module M00087.
28) trans-Hexadec-2-enoyl-CoA <=> Palmitoyl-CoA. Palmitoyl-CoA + NADP+ <=> trans-Hexadec-2-enoyl-CoA + NADPH + H+ (R01278, EC 1.3.1.38). Catalysed by mitochondrial enoyl-[acyl-carrier protein] reductase / trans-2-enoyl-CoA reductase: MECR.

[Cholesterol biosynthesis, FPP => cholesterol (module M00101, complete in this genome)]
1) trans,trans-Farnesyl diphosphate <=> Presqualene diphosphate. 2 trans,trans-Farnesyl diphosphate <=> Diphosphate + Presqualene diphosphate (R00702, EC 2.5.1.21). Catalysed by farnesyl-diphosphate farnesyltransferase: FDFT1 (112926755).
2) Presqualene diphosphate <=> Squalene. Presqualene diphosphate + NADPH + H+ <=> Diphosphate + Squalene + NADP+ (R02872, EC 2.5.1.21). Catalysed by farnesyl-diphosphate farnesyltransferase: FDFT1.
3) Squalene <=> (S)-2,3-Epoxysqualene. Squalene + Oxygen + [Reduced NADPH---hemoprotein reductase] <=> (S)-2,3-Epoxysqualene + [Oxidized NADPH---hemoprotein reductase] + H2O (R02874, EC 1.14.14.17). Catalysed by squalene monooxygenase: SQLE (112915974).
4) (S)-2,3-Epoxysqualene <=> Lanosterol (R03199, EC 5.4.99.7). Catalysed by lanosterol synthase: LSS (112909549).
5) Lanosterol <=> 4,4-Dimethyl-5alpha-cholesta-8,14,24-trien-3beta-ol. Lanosterol + 3 [Reduced NADPH---hemoprotein reductase] + 3 Oxygen <=> 4,4-Dimethyl-5alpha-cholesta-8,14,24-trien-3beta-ol + Formate + 3 [Oxidized NADPH---hemoprotein reductase] + 4 H2O (R05640, EC 1.14.14.154). Catalysed by sterol 14alpha-demethylase: CYP51A1 (112923882).
6) 4,4-Dimethyl-5alpha-cholesta-8,14,24-trien-3beta-ol <=> 14-Demethyllanosterol. 14-Demethyllanosterol + NADP+ <=> 4,4-Dimethyl-5alpha-cholesta-8,14,24-trien-3beta-ol + NADPH + H+ (R05639, EC 1.3.1.70). Catalysed by Delta14-sterol reductase: TM7SF2 (112924279); Delta14-sterol reductase (lamin-B receptor): LBR (112923567).
7) 14-Demethyllanosterol <=> 4alpha-Methylzymosterol-4-carboxylate. 14-Demethyllanosterol + 6 Ferrocytochrome b5 + 3 Oxygen + 6 H+ <=> 4alpha-Methylzymosterol-4-carboxylate + 6 Ferricytochrome b5 + 4 H2O (R07509, EC 1.14.18.9). Catalysed by methylsterol monooxygenase: 112916498.
8) 4alpha-Methylzymosterol-4-carboxylate <=> 3-Keto-4-methylzymosterol. 4alpha-Methylzymosterol-4-carboxylate + NADP+ <=> 3-Keto-4-methylzymosterol + NADPH + H+ + CO2 (R07494, EC 1.1.1.170). Catalysed by sterol-4alpha-carboxylate 3-dehydrogenase (decarboxylating): NSDHL (112912365).
9) 3-Keto-4-methylzymosterol <=> 4alpha-Methylzymosterol. 3-Keto-4-methylzymosterol + NADPH + H+ <=> 4alpha-Methylzymosterol + NADP+ (R07495, EC 1.1.1.270). Catalysed by 17beta-estradiol 17-dehydrogenase / 3beta-hydroxysteroid 3-dehydrogenase: HSD17B7 (112914306).
10) 4alpha-Methylzymosterol <=> 4alpha-Carboxy-5alpha-cholesta-8,24-dien-3beta-ol. 4alpha-Methylzymosterol + 6 Ferrocytochrome b5 + 3 Oxygen + 6 H+ <=> 4alpha-Carboxy-5alpha-cholesta-8,24-dien-3beta-ol + 6 Ferricytochrome b5 + 4 H2O (R12403, EC 1.14.18.9). Catalysed by methylsterol monooxygenase: 112916498.
11) 4alpha-Carboxy-5alpha-cholesta-8,24-dien-3beta-ol <=> Zymosterone. 4alpha-Carboxy-5alpha-cholesta-8,24-dien-3beta-ol + NADP+ <=> Zymosterone + NADPH + H+ + CO2 (R12404, EC 1.1.1.170). Catalysed by sterol-4alpha-carboxylate 3-dehydrogenase (decarboxylating): NSDHL.
12) Zymosterone <=> Zymosterol. Zymosterone + NADPH + H+ <=> Zymosterol + NADP+ (R12405, EC 1.1.1.270). Catalysed by 17beta-estradiol 17-dehydrogenase / 3beta-hydroxysteroid 3-dehydrogenase: HSD17B7.
13) Zymosterol <=> 5alpha-Cholest-8-en-3beta-ol. Zymosterol + NADPH + H+ <=> 5alpha-Cholest-8-en-3beta-ol + NADP+ (R07498, EC 1.3.1.72). Catalysed by Delta24-sterol reductase: DHCR24 (112926100).
14) 5alpha-Cholest-8-en-3beta-ol <=> Lathosterol. Lathosterol <=> 5alpha-Cholest-8-en-3beta-ol (R03353, EC 5.3.3.5). Catalysed by cholestenol Delta-isomerase: EBP (112907225).
15) Lathosterol <=> 7-Dehydrocholesterol. Lathosterol + 2 Ferrocytochrome b5 + Oxygen + 2 H+ <=> 7-Dehydrocholesterol + 2 Ferricytochrome b5 + 2 H2O (R07215, EC 1.14.19.20). Catalysed by Delta7-sterol 5-desaturase: SC5D (112920309).
16) 7-Dehydrocholesterol <=> Cholesterol. Cholesterol + NAD+ <=> 7-Dehydrocholesterol + NADH + H+ (R01451, EC 1.3.1.21). Catalysed by 7-dehydrocholesterol reductase: DHCR7 (112924153). Alternatively: Cholesterol + NADP+ <=> 7-Dehydrocholesterol + NADPH + H+ (R01456, EC 1.3.1.21). Catalysed by 7-dehydrocholesterol reductase: DHCR7.
